MIT1002-GEM (C-CoMP-STC/GEM-mit1002): Pentose phosphate pathway
Organism: an organism or community that the file does not name
17 reactions and 18 genes.
The model file names no subsystems; reactions are grouped by the subsystem or pathway that their identifiers have in BiGG, VMH, KEGG or MetaCyc, so a group may be only a fragment of its pathway.

reaction | equation | compartment | EC | gene rule | PMID
ATP:D-ribose 5-phosphotransferase | ATP + D-Ribose -> ADP + H+ + ribose-5-phosphate | cytosol | 2.7.1.15 | yihV [WP_039218556.1] | -
D-ribose-5-phosphate aldose-ketose-isomerase | ribose-5-phosphate <-> D-Ribulose5-phosphate | cytosol | 5.3.1.6 | rpiA [WP_049586099.1] or rpiB [WP_049588488.1] | -
D-Ribulose-5-phosphate 3-epimerase | D-Ribulose5-phosphate <-> D-Xylulose5-phosphate | cytosol | 5.1.3.1 | rpe [WP_049588788.1] | -
Sedoheptulose-7-phosphate:D-glyceraldehyde-3-phosphate glycolaldehyde transferase | Glyceraldehyde3-phosphate + Sedoheptulose7-phosphate <-> ribose-5-phosphate + D-Xylulose5-phosphate | cytosol | 2.2.1.1 | tkt [WP_049586189.1] | -
ATP:D-ribose-5-phosphate diphosphotransferase | ATP + ribose-5-phosphate <-> AMP + H+ + PRPP | cytosol | 2.7.6.1 | G_WP_014949014.1 [WP_014949014.1] and G_WP_049588855.1 [WP_049588855.1] | -
6-Phospho-D-glucono-1,5-lactone lactonohydrolase | H2O + 6-phospho-D-glucono-1-5-lactone -> H+ + 6-Phospho-D-gluconate | cytosol | 3.1.1.31 | pgl [WP_014979596.1] or pgl [WP_014979596.1] | -
6-Phospho-D-gluconate hydro-lyase(2-dehydro-3-deoxy-6-phospho-D-gluconate-forming) | 6-Phospho-D-gluconate -> H2O + 2-Keto-3-deoxy-6-phosphogluconate | cytosol | 4.2.1.12 | edd [WP_014998717.1] | -
2-dehydro-3-deoxy-D-gluconate-6-phosphate D-glyceraldehyde-3-phosphate-lyase | 2-Keto-3-deoxy-6-phosphogluconate -> Pyruvate + Glyceraldehyde3-phosphate | cytosol | 4.1.2.14, 4.1.2.- | algpul_eda [WP_014949849.1] and eda [WP_014979614.1] | -
2-dehydro-3-deoxy-D-gluconate D-glyceraldehyde-lyase (pyruvate-forming) | 2-keto-3-deoxygluconate <-> Pyruvate + D-Glyceraldehyde | cytosol | 4.1.2.51, 4.1.2.- | algpul_eda [WP_014949849.1] and eda [WP_014979614.1] | -
sedoheptulose-7-phosphate:D-glyceraldehyde-3-phosphate glyceronetransferase | Glyceraldehyde3-phosphate + Sedoheptulose7-phosphate <-> D-fructose-6-phosphate + D-Erythrose4-phosphate | cytosol | 2.2.1.2 | tal [WP_039226298.1] | -
6-Phospho-D-gluconate:NADP+ 2-oxidoreductase (decarboxylating) | NADP + 6-Phospho-D-gluconate -> NADPH + CO2 + D-Ribulose5-phosphate | cytosol | 1.1.1.351, 1.1.1.44 | gndA [WP_014998709.1] | -
6-Phospho-D-gluconate hydro-lyase(2-dehydro-3-deoxy-6-phospho-D-gluconate-forming) | 6-Phospho-D-gluconate -> H2O + 2-Dehydro-3-deoxy-D-galactonate 6-phosphate | cytosol | 4.2.1.12 | edd [WP_014998717.1] | -
Deoxyribokinase | ADP + H+ + deoxyribose-5-phosphate <-> ATP + Thyminose | cytosol | 2.7.1.15 | yihV [WP_039218556.1] | -
ATP:D-Gluconate 6-phosphotransferase | ATP + GLCN -> ADP + H+ + 6-Phospho-D-gluconate | cytosol | 2.7.1.12 | idnK [WP_039216382.1] | -
D-glucose:NADP+ 1-oxidoreductase | NADP + D-Glucose <-> NADPH + H+ + Gluconolactone | cytosol | 1.1.1.360, 1.1.1.119 | nahB [WP_014949228.1] | -
D-gluconate hydro-lyase (2-dehydro-3-deoxy-D-gluconate-forming) | GLCN -> H2O + 2-keto-3-deoxygluconate | cytosol | 4.2.1.39, 4.2.1.140 | xad [WP_014975676.1] | -
ATP:2-dehydro-3-deoxy-D-gluconate 6-phosphotransferase | ATP + 2-keto-3-deoxygluconate -> ADP + H+ + 2-Keto-3-deoxy-6-phosphogluconate | cytosol | 2.7.1.45, 2.7.1.178 | pecpul1_kdgK [WP_049589015.1] and algpul_kdgk [WP_049588496.1] | -